One subsystem of YK0002 (franciscozorrilla/melanie_screen_GEMs), a genome-scale metabolic model of an organism or community that the file does not name: 4 reactions and 2 genes.
The model file names no subsystems; reactions are grouped by the subsystem or pathway that their identifiers have in BiGG, VMH, KEGG or MetaCyc, so a group may be only a fragment of its pathway.

1. Nicotinate-mononucleotide adenylyltransferase, EC 6.3.5.1
   ATP + Deamino-NAD+ + L-Glutamine + H2O → AMP + L-Glutamate + H+ + NAD+ + Diphosphate  (cytosol)
   Genes: NZ_CP030105_1_2761

2. Nicotinamide ribonucleotide phosphohydrolase, EC 3.1.3.5
   H2O + NMN → Phosphate + N Ribosylnicotinamide C11H15N2O5  (cytosol)
   Genes: NZ_CP030105_1_1564

3. Nicotinate D-ribonucleotide synthase (ATP), EC 2.7.1.173
   ATP + Nicotinate D-ribonucleoside → ADP + H+ + Nicotinate D-ribonucleotide  (cytosol)
   Genes: NZ_CP030105_1_1564

4. 5'-nucleotidase, EC 3.1.3.5
   H2O + Nicotinate D-ribonucleotide → Phosphate + Nicotinate D-ribonucleoside  (cytosol)
   Genes: NZ_CP030105_1_1564

Genes: NZ_CP030105_1_2761, NZ_CP030105_1_1564

Subsystem: NAD Metabolism